2702.299 (emmamglass/Gardnerella-Interactions): One carbon pool by folate
Organism: Gardnerella vaginalis
14 reactions and 10 genes.
The model file names no subsystems; reactions are grouped by the subsystem or pathway that their identifiers have in BiGG, VMH, KEGG or MetaCyc, so a group may be only a fragment of its pathway.
Identifiers like lrr:N134_06780 are KEGG genes, often of other species, which seem to stand in for this genome's matching genes.

1. 5-Formyltetrahydrofolate Cyclo-Ligase, EC 6.3.3.2
   5-Formyltetrahydrofolate + ATP -> 5-10-Methenyltetrahydrofolate + ADP + Phosphate  (cytosol)
   Genes: lrr:N134_06780 or lpil:LIP_0154

2. Methenyltetrahydrofolate Cyclohydrolase, EC 3.5.4.9
   H+ + 10-Formyltetrahydrofolate <-> H2O + 5-10-Methenyltetrahydrofolate  (cytosol)
   Genes: lmu:LBLM1_03495

3. Methylenetetrahydrofolate Dehydrogenase (Nadp+), EC 1.5.1.5
   NADPH + 5-10-Methenyltetrahydrofolate <-> NADP + 5-10-Methylenetetrahydrofolate  (cytosol)
   Genes: lmu:LBLM1_03495

4. 5-Methyltetrahydrofolate:Nad+ Oxidoreductase, EC 1.5.1.20
   NADH + H+ + 5-10-Methylenetetrahydrofolate <-> 5-Methyltetrahydrofolate + NAD  (cytosol)
   Genes: carn:FPV25_05985

5. 5,10-methylenetetrahydrofolate reductase (FADH)-(NADP), EC 1.5.1.20
   NADPH + H+ + 5-10-Methylenetetrahydrofolate <-> NADP + 5-Methyltetrahydrofolate  (cytosol)
   Genes: carn:FPV25_05985

6. N2-Formyl-N1-(5-phospho-D-ribosyl)glycinamide formyltransferase, EC 2.1.2.2
   2 H+ + Tetrahydrofolate + N-Formyl-GAR <-> H2O + 5-10-Methenyltetrahydrofolate + GAR  (cytosol)
   Genes: lrt:LRI_1814

7. 5,6,7,8-Tetrahydrofolate:Nadp+ Oxidoreductase, EC 1.5.1.3
   Folate + 2 NADPH + 2 H+ <-> Tetrahydrofolate + 2 NADP  (cytosol)
   Genes: lor:AYI71_04175

8. 5,6,7,8-tetrahydrofolate:NADP+ oxidoreductase, EC 1.5.1.3
   NADP + Tetrahydrofolate <-> NADPH + H+ + Dihydrofolate  (cytosol)
   Genes: lor:AYI71_04175

9. Dihydrofolate:NAD+ oxidoreductase, EC 1.5.1.3
   Dihydrofolate + NAD <-> NADH + H+ + Folate  (cytosol)
   Genes: lor:AYI71_04175

10. 5,6,7,8-Tetrahydrofolate:NAD+ oxidoreductase, EC 1.5.1.3
   2 NAD + Tetrahydrofolate <-> 2 NADH + 2 H+ + Folate  (cytosol)
   Genes: lor:AYI71_04175

11. Dihydrofolate:NADP+ oxidoreductase, EC 1.5.1.3
   NADP + Dihydrofolate <-> NADPH + H+ + Folate  (cytosol)
   Genes: lor:AYI71_04175

12. 5,6,7,8-Tetrahydrofolate:NAD+ oxidoreductase, EC 1.5.1.3
   NADH + H+ + Dihydrofolate <-> NAD + Tetrahydrofolate  (cytosol)
   Genes: lor:AYI71_04175

13. Formate--Tetrahydrofolate Ligase, EC 6.3.4.3
   Formate + ATP + Tetrahydrofolate <-> 10-Formyltetrahydrofolate + ADP + Phosphate  (cytosol)
   Genes: lor:AYI71_01465

14. 10-Formyltetrahydrofolate:L-methionyl-tRNA N-formyltransferase, EC 2.1.2.9
   L-Methionyl-tRNA + 10-Formyltetrahydrofolate <-> N-Formylmethionyl-tRNA + H+ + Tetrahydrofolate  (cytosol)
   Genes: tmr:Tmar_0918 or lrr:N134_06575 or eat:EAT1b_2867

Genes: lor:AYI71_04175, lrr:N134_06780, lpil:LIP_0154, lor:AYI71_01465, tmr:Tmar_0918, lrr:N134_06575, eat:EAT1b_2867, lmu:LBLM1_03495, lrt:LRI_1814, carn:FPV25_05985